# Nitrotoluene degradation - Microbacterium sp. PAMC 28756
KEGG pathway mip00633
Organism: Microbacterium sp. PAMC 28756 (Prokaryotes > Bacteria > Actinomycetota > Microbacterium)
Projected from a reference pathway through KEGG orthologs, so not all of it need apply to this organism.
Class: Metabolism > Xenobiotics biodegradation and metabolism

Reactions
- Trinitrotoluene => 4-Hydroxylamino-2,6-dinitrotoluene. Trinitrotoluene + 2 NADPH + 2 H+ <=> 4-Hydroxylamino-2,6-dinitrotoluene + 2 NADP+ + H2O (R08014, EC 1.-.-.-). Catalysed by N-ethylmaleimide reductase: AXH82_03570.
- Trinitrotoluene => 4-Hydroxylamino-2,6-dinitrotoluene. Trinitrotoluene + 2 NADH + 2 H+ <=> 4-Hydroxylamino-2,6-dinitrotoluene + 2 NAD+ + H2O (R08017, EC 1.-.-.-). Catalysed by N-ethylmaleimide reductase: AXH82_03570.
- Trinitrotoluene => 2-Hydroxylamino-4,6-dinitrotoluene. Trinitrotoluene + 2 NADH + 2 H+ <=> 2-Hydroxylamino-4,6-dinitrotoluene + 2 NAD+ + H2O (R08042, EC 1.-.-.-). Catalysed by N-ethylmaleimide reductase: AXH82_03570.
